Cardiolipin Biosynthesis CL(i-15:0/i-16:0/a-17:0/i-22:0) (SMP0448849)

Organism: Homo sapiens
Category: Metabolite Pathway / Metabolic

Description:
Cardiolipin (CL) is an important component of the inner mitochondrial membrane where it constitutes about 20% of the total lipid composition. It is essential for the optimal function of numerous enzymes that are involved in mitochondrial energy metabolism (Wikipedia). Cardiolipin biosynthesis occurs mainly in the mitochondria, but there also exists an alternative synthesis route for CDP-diacylglycerol that takes place in the endoplasmic reticulum. This second route may supplement this pathway. All membrane-localized enzymes are coloured dark green in the image. First, dihydroxyacetone phosphate (or glycerone phosphate) from glycolysis is used by the cytosolic enzyme glycerol-3-phosphate dehydrogenase [NAD(+)] to synthesize sn-glycerol 3-phosphate. Second, the mitochondrial outer membrane enzyme glycerol-3-phosphate acyltransferase esterifies an acyl-group to the sn-1 position of sn-glycerol 3-phosphate to form 1-acyl-sn-glycerol 3-phosphate (lysophosphatidic acid or LPA). Third, the enzyme 1-acyl-sn-glycerol-3-phosphate acyltransferase converts LPA into phosphatidic acid (PA or 1,2-diacyl-sn-glycerol 3-phosphate) by esterifying an acyl-group to the sn-2 position of the glycerol backbone. PA is then transferred to the inner mitochondrial membrane to continue cardiolipin synthesis. Fourth, magnesium-dependent phosphatidate cytidylyltransferase catalyzes the conversion of PA into CDP-diacylglycerol. Fifth, CDP-diacylglycerol--glycerol-3-phosphate 3-phosphatidyltransferase synthesizes phosphatidylglycerophosphate (PGP). Sixth, phosphatidylglycerophosphatase and protein-tyrosine phosphatase dephosphorylates PGP to form phosphatidylglycerol (PG). Last, cardiolipin synthase catalyzes the synthesis of cardiolipin by transferring a phosphatidyl group from a second CDP-diacylglycerol to PG. It requires a divalent metal cation cofactor.

References:
PMID 16678169, PMID 21173190, PMID 22409430, PMID 18238778, PMID 16460752, PMID 24549054, PMID 7772607, PMID 14702039, PMID 17974005